One subsystem of B_fragilis_HM_710 (behzadk/ParaGEM), a genome-scale metabolic model of an organism or community that the file does not name: 4 reactions and 2 genes.
The model file names no subsystems; reactions are grouped by the subsystem or pathway that their identifiers have in BiGG, VMH, KEGG or MetaCyc, so a group may be only a fragment of its pathway.

1. Galactose 1 phosphate uridylyltransferase, EC 2.7.7.64
   Alpha-D-Galactose 1-phosphate + H+ + UTP ⇌ Diphosphate + UDPgalactose  (cytosol)

2. Raffinose galactohydrolase, EC 3.2.1.22
   H2O + Raffinose → D-Galactose + Sucrose  (cytosol)
   Genes: EIY99273_1

3. Beta-glucuronidase (tryptophanyl)
   H2O + Tryptophanyl-beta-D-glucuronide → D-Glucuronate + H+ + L-Tryptophan  (cytosol)
   Genes: EIY99351_1

4. Glucuronosyltransferase (tryptophanyl)
   L-Tryptophan + UDP-D-glucuronate ⇌ UDP + Tryptophanyl-beta-D-glucuronide  (cytosol)

Subsystem: Galactose metabolism